A KEGG organism pathway
Organism: Burkholderia thailandensis 2003015869 (Prokaryotes > Bacteria > Betaproteobacteria > Burkholderia)
Genes are placed on KEGG's reference pathway by orthology. The organism may not use every step.

Reaction sequence 1
1. D-Fructose 6-phosphate => D-Glucosamine 6-phosphate. L-Glutamine + D-Fructose 6-phosphate <=> L-Glutamate + D-Glucosamine 6-phosphate (R00768, EC 2.6.1.16). Catalysed by glutamine---fructose-6-phosphate transaminase (isomerizing): DR62_1485, DR62_1642, DR62_5266.
2. D-Glucosamine 6-phosphate => alpha-D-Glucosamine 1-phosphate. alpha-D-Glucosamine 1-phosphate <=> D-Glucosamine 6-phosphate (R02060, EC 5.4.2.10). Catalysed by phosphoglucosamine mutase: glmM (DR62_2470).
3. alpha-D-Glucosamine 1-phosphate => N-Acetyl-alpha-D-glucosamine 1-phosphate. Acetyl-CoA + alpha-D-Glucosamine 1-phosphate <=> CoA + N-Acetyl-alpha-D-glucosamine 1-phosphate (R05332, EC 2.3.1.157). Catalysed by bifunctional UDP-N-acetylglucosamine pyrophosphorylase / glucosamine-1-phosphate N-acetyltransferase: DR62_1486.
4. N-Acetyl-alpha-D-glucosamine 1-phosphate => UDP-N-acetyl-alpha-D-glucosamine. UTP + N-Acetyl-alpha-D-glucosamine 1-phosphate <=> Diphosphate + UDP-N-acetyl-alpha-D-glucosamine (R00416, EC 2.7.7.23). Catalysed by bifunctional UDP-N-acetylglucosamine pyrophosphorylase / glucosamine-1-phosphate N-acetyltransferase: DR62_1486.
5. UDP-N-acetyl-alpha-D-glucosamine => UDP-N-acetyl-3-(1-carboxyvinyl)-D-glucosamine. Phosphoenolpyruvate + UDP-N-acetyl-alpha-D-glucosamine <=> UDP-N-acetyl-3-(1-carboxyvinyl)-D-glucosamine + Orthophosphate (R00660, EC 2.5.1.7). Catalysed by UDP-N-acetylglucosamine 1-carboxyvinyltransferase: DR62_3588, DR62_899.
6. UDP-N-acetyl-3-(1-carboxyvinyl)-D-glucosamine => UDP-N-acetylmuramate. UDP-N-acetylmuramate + NAD+ <=> UDP-N-acetyl-3-(1-carboxyvinyl)-D-glucosamine + NADH + H+ (R03191, EC 1.3.1.98). Catalysed by UDP-N-acetylmuramate dehydrogenase: DR62_1929. Alternatively: UDP-N-acetylmuramate + NADP+ <=> UDP-N-acetyl-3-(1-carboxyvinyl)-D-glucosamine + NADPH + H+ (R03192, EC 1.3.1.98). Catalysed by UDP-N-acetylmuramate dehydrogenase: DR62_1929.

Reaction sequence 2
1. D-Ribulose 5-phosphate => D-Arabinose 5-phosphate. D-Arabinose 5-phosphate <=> D-Ribulose 5-phosphate (R01530, EC 5.3.1.13). Catalysed by arabinose-5-phosphate isomerase: DR62_1685, DR62_500.
2. D-Arabinose 5-phosphate => 3-Deoxy-D-manno-octulosonate 8-phosphate. 3-Deoxy-D-manno-octulosonate 8-phosphate + Orthophosphate <=> Phosphoenolpyruvate + D-Arabinose 5-phosphate + H2O (R03254, EC 2.5.1.55). Catalysed by 2-dehydro-3-deoxyphosphooctonate aldolase (KDO 8-P synthase): DR62_3316, DR62_502.
3. 3-Deoxy-D-manno-octulosonate 8-phosphate => 3-Deoxy-D-manno-octulosonate. 3-Deoxy-D-manno-octulosonate 8-phosphate + H2O <=> 3-Deoxy-D-manno-octulosonate + Orthophosphate (R03350, EC 3.1.3.45). Catalysed by 3-deoxy-D-manno-octulosonate 8-phosphate phosphatase (KDO 8-P phosphatase): DR62_1684, DR62_501.
4. 3-Deoxy-D-manno-octulosonate => CMP-3-deoxy-D-manno-octulosonate. CTP + 3-Deoxy-D-manno-octulosonate <=> Diphosphate + CMP-3-deoxy-D-manno-octulosonate (R03351, EC 2.7.7.38). Catalysed by 3-deoxy-manno-octulosonate cytidylyltransferase (CMP-KDO synthetase): DR62_1937.

Reaction sequence 3
1. D-Glucose 1-phosphate => dTDP-glucose. dTTP + D-Glucose 1-phosphate <=> Diphosphate + dTDP-glucose (R02328, EC 2.7.7.24). Catalysed by glucose-1-phosphate thymidylyltransferase: DR62_411.
2. dTDP-glucose => dTDP-4-oxo-6-deoxy-D-glucose. dTDP-glucose <=> dTDP-4-oxo-6-deoxy-D-glucose + H2O (R06513, EC 4.2.1.46). Catalysed by dTDP-glucose 4,6-dehydratase: DR62_412.
3. dTDP-4-oxo-6-deoxy-D-glucose <=> dTDP-4-dehydro-beta-L-rhamnose (R06514, EC 5.1.3.13). Catalysed by dTDP-4-dehydrorhamnose 3,5-epimerase: DR62_410.
4. dTDP-4-dehydro-beta-L-rhamnose => dTDP-L-rhamnose. dTDP-L-rhamnose + NADP+ <=> dTDP-4-dehydro-beta-L-rhamnose + NADPH + H+ (R02777, EC 1.1.1.133). Catalysed by dTDP-4-dehydrorhamnose reductase: DR62_409.

Reaction sequence 4
1. Sedoheptulose 7-phosphate <=> D-glycero-alpha-D-manno-Heptose 7-phosphate (R09769, EC 5.3.1.28). Catalysed by D-sedoheptulose 7-phosphate isomerase: DR62_1036, DR62_528.
2. D-glycero-alpha-D-manno-Heptose 7-phosphate => D-glycero-alpha-D-manno-Heptose 1,7-bisphosphate. D-glycero-alpha-D-manno-Heptose 7-phosphate + ATP <=> D-glycero-alpha-D-manno-Heptose 1,7-bisphosphate + ADP (R09770, EC 2.7.1.168). Catalysed by D-glycero-alpha-D-manno-heptose-7-phosphate kinase: DR62_529.
3. D-glycero-alpha-D-manno-Heptose 1,7-bisphosphate => D-glycero-alpha-D-manno-Heptose 1-phosphate. D-glycero-alpha-D-manno-Heptose 1,7-bisphosphate + H2O <=> D-glycero-alpha-D-manno-Heptose 1-phosphate + Orthophosphate (R09771, EC 3.1.3.83). Catalysed by D-glycero-D-manno-heptose 1,7-bisphosphate phosphatase: DR62_1782, DR62_526.
4. D-glycero-alpha-D-manno-Heptose 1-phosphate => GDP-D-glycero-alpha-D-manno-heptose. D-glycero-alpha-D-manno-Heptose 1-phosphate + GTP <=> GDP-D-glycero-alpha-D-manno-heptose + Diphosphate (R09772, EC 2.7.7.71). Catalysed by D-glycero-alpha-D-manno-heptose 1-phosphate guanylyltransferase: DR62_527.

Reaction sequence 5
1. 1,6-Anhydro-N-acetyl-beta-muramate => N-Acetylmuramic acid 6-phosphate. ATP + 1,6-Anhydro-N-acetyl-beta-muramate + H2O <=> ADP + N-Acetylmuramic acid 6-phosphate (R12755, EC 2.7.1.170). Catalysed by anhydro-N-acetylmuramic acid kinase: DR62_626.
2. N-Acetylmuramic acid 6-phosphate => N-Acetylmuramate. N-Acetylmuramic acid 6-phosphate + H2O <=> N-Acetylmuramate + Orthophosphate (R11785, EC 3.1.3.105). Catalysed by N-acetyl-D-muramate 6-phosphate phosphatase: DR62_222.
3. N-Acetylmuramate => N-Acetylmuramic acid alpha-1-phosphate. N-Acetylmuramate + ATP <=> N-Acetylmuramic acid alpha-1-phosphate + ADP (R11024, EC 2.7.1.221). Catalysed by N-acetylmuramate 1-kinase: DR62_1773.
4. N-Acetylmuramic acid alpha-1-phosphate => UDP-N-acetylmuramate. N-Acetylmuramic acid alpha-1-phosphate + UTP <=> UDP-N-acetylmuramate + Diphosphate (R11025, EC 2.7.7.99). Catalysed by N-acetyl-alpha-D-muramate 1-phosphate uridylyltransferase: DR62_1772.

Reaction sequence 6
1. alpha-D-Glucose => alpha-D-Glucose 6-phosphate. ATP + alpha-D-Glucose <=> ADP + alpha-D-Glucose 6-phosphate (R01786, EC 2.7.1.2). Catalysed by glucokinase: DR62_318.
2. alpha-D-Glucose 6-phosphate => D-Glucose 1-phosphate. D-Glucose 1-phosphate <=> alpha-D-Glucose 6-phosphate (R00959, EC 5.4.2.2). Catalysed by phosphomannomutase / phosphoglucomutase: DR62_392.
3. D-Glucose 1-phosphate => UDP-glucose. UTP + D-Glucose 1-phosphate <=> Diphosphate + UDP-glucose (R00289, EC 2.7.7.9). Catalysed by UTP--glucose-1-phosphate uridylyltransferase: DR62_2610, DR62_499, DR62_5653.

Reaction sequence 7
1. D-Fructose 6-phosphate <=> D-Mannose 6-phosphate. D-Mannose 6-phosphate <=> D-Fructose 6-phosphate (R00772, EC 5.3.1.8). Catalysed by mannose-1-phosphate guanylyltransferase / mannose-6-phosphate isomerase: DR62_1722, DR62_543, DR62_5462.
2. D-Mannose 6-phosphate <=> D-Mannose 1-phosphate (R01818, EC 5.4.2.8). Catalysed by phosphomannomutase / phosphoglucomutase: DR62_392.
3. D-Mannose 1-phosphate => GDP-mannose. GTP + D-Mannose 1-phosphate <=> Diphosphate + GDP-mannose (R00885, EC 2.7.7.13). Catalysed by mannose-1-phosphate guanylyltransferase / mannose-6-phosphate isomerase: DR62_1722, DR62_543, DR62_5462.

Reaction sequence 8
1. GDP-mannose => GDP-4-dehydro-6-deoxy-D-mannose. GDP-mannose <=> GDP-4-dehydro-6-deoxy-D-mannose + H2O (R00888, EC 4.2.1.47). Catalysed by GDPmannose 4,6-dehydratase: DR62_5646.
2. GDP-4-dehydro-6-deoxy-D-mannose => GDP-6-deoxy-D-mannose. GDP-6-deoxy-D-mannose + NAD+ <=> GDP-4-dehydro-6-deoxy-D-mannose + NADH + H+ (R03397, EC 1.1.1.281). Catalysed by GDP-4-dehydro-6-deoxy-D-mannose reductase: DR62_530. Alternatively: GDP-6-deoxy-D-mannose + NADP+ <=> GDP-4-dehydro-6-deoxy-D-mannose + NADPH + H+ (R03399, EC 1.1.1.281). Catalysed by GDP-4-dehydro-6-deoxy-D-mannose reductase: DR62_530.

Reaction sequence 9
1. GDP-mannose => GDP-4-dehydro-6-deoxy-D-mannose. Reaction R00888 (DR62_5646), as in step 1 of reaction sequence 8.
2. GDP-4-dehydro-6-deoxy-D-mannose => GDP-6-deoxy-D-talose. GDP-6-deoxy-D-talose + NAD+ <=> GDP-4-dehydro-6-deoxy-D-mannose + NADH + H+ (R03396, EC 1.1.1.135). Catalysed by GDP-6-deoxy-D-talose 4-dehydrogenase: DR62_5644. Alternatively: GDP-6-deoxy-D-talose + NADP+ <=> GDP-4-dehydro-6-deoxy-D-mannose + NADPH + H+ (R03398, EC 1.1.1.135). Catalysed by GDP-6-deoxy-D-talose 4-dehydrogenase: DR62_5644.

Reaction sequence 10 (genes listed for only part of it)
1. Sedoheptulose 7-phosphate <=> D-glycero-beta-D-manno-Heptose 7-phosphate (R05645, EC 5.3.1.28). Catalysed by D-sedoheptulose 7-phosphate isomerase: DR62_1036, DR62_528.
2. D-glycero-beta-D-manno-Heptose 7-phosphate => D-glycero-beta-D-manno-Heptose 1,7-bisphosphate. Reaction R05646. No gene is listed for this step.
3. D-glycero-beta-D-manno-Heptose 1,7-bisphosphate => D-glycero-beta-D-manno-Heptose 1-phosphate. D-glycero-beta-D-manno-Heptose 1,7-bisphosphate + H2O <=> D-glycero-beta-D-manno-Heptose 1-phosphate + Orthophosphate (R05647, EC 3.1.3.82). Catalysed by D-glycero-D-manno-heptose 1,7-bisphosphate phosphatase: DR62_1782, DR62_526.
4. D-glycero-beta-D-manno-Heptose 1-phosphate => ADP-D-glycero-beta-D-manno-heptose. ATP + D-glycero-beta-D-manno-Heptose 1-phosphate <=> Diphosphate + ADP-D-glycero-beta-D-manno-heptose (R05644, EC 2.7.7.70). Catalysed by D-glycero-beta-D-manno-heptose 1-phosphate adenylyltransferase: DR62_1561.
5. ADP-D-glycero-beta-D-manno-heptose <=> ADP-L-glycero-beta-D-manno-heptose (R05176, EC 5.1.3.20). Catalysed by ADP-L-glycero-D-manno-heptose 6-epimerase: DR62_207.

Reaction sequence 11 (genes listed for only part of it)
1. D-Glucose 1-phosphate => CDP-glucose. CTP + D-Glucose 1-phosphate <=> Diphosphate + CDP-glucose (R00956, EC 2.7.7.33). Catalysed by glucose-1-phosphate cytidylyltransferase: DR62_4439.
2. CDP-glucose => CDP-4-dehydro-6-deoxy-D-glucose. CDP-glucose <=> CDP-4-dehydro-6-deoxy-D-glucose + H2O (R02426, EC 4.2.1.45). Catalysed by CDP-glucose 4,6-dehydratase: DR62_4438.
3. CDP-4-dehydro-6-deoxy-D-glucose => CDP-4-dehydro-3,6-dideoxy-D-glucose. CDP-4-dehydro-3,6-dideoxy-D-glucose + NAD+ + H2O <=> CDP-4-dehydro-6-deoxy-D-glucose + NADH + H+ (R03391, EC 1.17.1.1). Catalysed by CDP-4-dehydro-6-deoxyglucose reductase, E3: DR62_1989; CDP-4-dehydro-6-deoxyglucose reductase, E1: DR62_4437. Alternatively: CDP-4-dehydro-3,6-dideoxy-D-glucose + NADP+ + H2O <=> CDP-4-dehydro-6-deoxy-D-glucose + NADPH + H+ (R03392, EC 1.17.1.1). Catalysed by CDP-4-dehydro-6-deoxyglucose reductase, E3: DR62_1989; CDP-4-dehydro-6-deoxyglucose reductase, E1: DR62_4437.
4. CDP-4-dehydro-3,6-dideoxy-D-glucose => CDP-3,6-dideoxy-D-glucose. Reaction R04265. No gene is listed for this step.
5. CDP-3,6-dideoxy-D-glucose => CDP-3,6-dideoxy-D-mannose. Reaction R04266. No gene is listed for this step.

Further reactions
* UDP-glucose => UDP-glucuronate. UDP-glucose + H2O + 2 NAD+ <=> UDP-glucuronate + 2 NADH + 2 H+ (R00286, EC 1.1.1.22). Catalysed by UDPglucose 6-dehydrogenase: DR62_209, DR62_5464.
* UDP-N-acetyl-alpha-D-glucosamine <=> UDP-N-acetyl-D-mannosamine (R00420, EC 5.1.3.14). Catalysed by UDP-N-acetylglucosamine 2-epimerase (non-hydrolysing): DR62_5259.
* UDP-glucose <=> UDP-alpha-D-galactose (R00291, EC 5.1.3.2). Catalysed by UDP-glucose 4-epimerase: DR62_396.
* dTDP-6-deoxy-beta-L-talose <=> dTDP-L-rhamnose (R10279, EC 5.1.3.25). Catalysed by dTDP-L-rhamnose 4-epimerase: DR62_405.
* alpha-D-Glucose 6-phosphate <=> D-Fructose 6-phosphate (R13199, EC 5.3.1.9). Catalysed by glucose-6-phosphate isomerase: DR62_3101.
* N-Acetyl-D-glucosamine => N-Acetyl-alpha-D-glucosamine 1-phosphate. N-Acetyl-D-glucosamine + ATP <=> N-Acetyl-alpha-D-glucosamine 1-phosphate + ADP (R08968, EC 2.7.1.162, 2.7.1.-). Catalysed by N-acetylmuramate 1-kinase: DR62_1773.
* D-Fructose => D-Fructose 6-phosphate. ATP + D-Fructose <=> ADP + D-Fructose 6-phosphate (R00760, EC 2.7.1.4). Catalysed by fructokinase: DR62_1493, DR62_1888.

The pathway described above: Biosynthesis of nucleotide sugars - Burkholderia thailandensis 2003015869
KEGG pathway btha01250
Class: Pathway map

Modules complete in this genome
* CMP-KDO biosynthesis, ribulose-5P => CMP-KDO (M00063)
* UDP-Glc biosynthesis, Glc => UDP-Glc (M00549)
* dTDP-L-Rha biosynthesis, Glc-1P => dTDP-L-Rha (M00793)
* UDP-GlcNAc biosynthesis, prokaryotes, Fru-6P => UDP-GlcNAc (M00909)
* UDP-MurNAc biosynthesis, Fru-6P => UDP-MurNAc (M00995)
* GDP-DDmanHep biosynthesis, sedoheptulose-7P => GDP-DDmanHep (M01028)
* UDP-MurNAc biosynthesis, anhMurNAc => UDP-MurNAc (M00996)
* GDP-Man biosynthesis, Fru-6P => GDP-Man (M01000)
* GDP-D-Rha biosynthesis, GDP-Man => GDP-D-Rha (M01018)
* GDP-6-deoxy-Tal biosynthesis, GDP-Man => GDP-6-deoxy-Tal (M01019)
